Thiamine metabolism in Staphylococcus aureus M0415
Subsystem of AGORA2 Staphylococcus aureus M0415, a genome-scale metabolic model of Staphylococcus aureus M0415, version 2.01. It holds 12 reactions and 9 genes.

reaction | equation | compartment | EC | gene rule | PMID
4-amino-5-hydroxymethyl-2-methylpyrimidine synthetase | 5-amino-1-(5-phospho-D-ribosyl)imidazole + H2O -> 4-Amino-5-hydroxymethyl-2-methylpyrimidine + glycolaldehyde + 0.5 O2 + phosphate | cytosol | - | - | -
hydroxymethylpyrimidine kinase (ATP) | 4-Amino-5-hydroxymethyl-2-methylpyrimidine + ATP -> 4-Amino-2-methyl-5-phosphomethylpyrimidine + ADP + H+ | cytosol | 2.7.1.49 | B963_RS04295 | -
phosphomethylpyrimidine kinase | 4-Amino-2-methyl-5-phosphomethylpyrimidine + ATP -> 2-Methyl-4-amino-5-hydroxymethylpyrimidine diphosphate + ADP | cytosol | 2.7.4.7 | 1224930.3.32_18.peg | -
thiamine-phosphate diphosphorylase | 2-Methyl-4-amino-5-hydroxymethylpyrimidine diphosphate + 4-Methyl-5-(2-phosphoethyl)-thiazole + H+ -> Diphosphate + Thiamin monophosphate | cytosol | 2.5.1.3 | B963_RS04285 | -
Thiamin Phosphatase | H2O + Thiamin monophosphate -> phosphate + Thiamin | cytosol | 3.1.3.1, 3.1.3.100, 3.1.3.2 | - | -
Thiamin Pyrophosphokinase (Ec 2.7.6.2) | ATP + Thiamin -> AMP + H+ + Thiamine diphosphate | cytosol | 2.7.6.2 | B963_RS13550 | -
thiaminase | H2O + Thiamin -> 4-Amino-5-hydroxymethyl-2-methylpyrimidine + 4-Methyl-5-(2-hydroxyethyl)-thiazole + H+ | cytosol | 3.5.99.2 | B963_RS04300 | -
hydroxyethylthiazole kinase | 4-Methyl-5-(2-hydroxyethyl)-thiazole + ATP -> 4-Methyl-5-(2-phosphoethyl)-thiazole + ADP + H+ | cytosol | 2.7.1.50 | B963_RS04290 | -
Thiamine-phosphate diphosphorylase | 2-Methyl-4-amino-5-hydroxymethylpyrimidine diphosphate + 4-Methyl-5-[2-(phosphonooxy)ethyl]-1,3-thiazole-2-carboxylate + 2 H+ <-> CO2 + Diphosphate + Thiamin monophosphate | cytosol | - | 1224930.3.30_5.peg | -
4-amino-2-methyl-5-phosphomethylpyrimidine synthetase | 5-amino-1-(5-phospho-D-ribosyl)imidazole + H2O + NAD+ -> 4-Amino-2-methyl-5-phosphomethylpyrimidine + 2 Formate + 3 H+ + NADH | cytosol | - | - | -
tRNA uracil 4-sulfurtransferase | Adenylyl-[ThiS protein] + S-sulfanylcysteine-[IscS protein] + NADPH <-> AMP + HS-[IscS protein] + NADP+ + Thiocarboxy-[ThiS protein] | cytosol | - | 1224930.3.2369_21.peg | -
thiazole phosphate synthesis | ATP + L-cysteine + 1-deoxy-D-xylulose 5-phosphate + L-tyrosine -> 4-Hydroxy-benzyl alcohol + 4-Methyl-5-(2-phosphoethyl)-thiazole + L-alanine + AMP + CO2 + H2O + H+ + Diphosphate | cytosol | - | unknown genes and B963_RS15520 and unknown gene | -

Genes: B963_RS04290, B963_RS04295, 1224930.3.32_18.peg, 1224930.3.2369_21.peg, B963_RS15520, B963_RS13550, B963_RS04300, B963_RS04285, 1224930.3.30_5.peg